Heme synthesis in Staphylococcus aureus M0460
Subsystem of AGORA2 Staphylococcus aureus M0460, a genome-scale metabolic model of Staphylococcus aureus M0460, version 2.01. It holds 10 reactions and 10 genes.

1. glutamate-1-semialdehyde aminotransferase (G1SAT), EC 5.4.3.8
   L-Glutamate 1-semialdehyde ⇌ 5-Amino-4-oxopentanoate  (cytosol)
   Genes: B965_RS09535 or B965_RS10675

2. Porphobilinogen Synthase (PPBNGS), EC 4.2.1.24
   2 5-Amino-4-oxopentanoate → 2 Water + proton + Porphobilinogen  (cytosol)
   Genes: B965_RS09540

3. Hydroxymethylbilane Synthase (HMBS), EC 2.5.1.61, 4.3.1.8
   Water + 4 Porphobilinogen → Hydroxymethylbilane + 4 Ammonium  (cytosol)
   Genes: B965_RS09550

4. Uroporphyrinogen-Iii Synthase (UPP3S), EC 4.2.1.75
   Hydroxymethylbilane → Water + Uroporphyrinogen III  (cytosol)
   Genes: B965_RS09545

5. Uroporphyrinogen Decarboxylase (Uroporphyrinogen Iii) (UPPDC1), EC 4.1.1.37
   4 proton + Uroporphyrinogen III → 4 Carbon dioxide + Coproporphyrinogen III  (cytosol)
   Genes: B965_RS10375

6. Coproporphyrinogen Oxidase (O2 Required) (CPPPGO), EC 1.3.3.3
   Coproporphyrinogen III + 2 proton + O2 → 2 Carbon dioxide + 2 Water + Protoporphyrinogen IX  (cytosol)
   Genes: B965_RS09130

7. protoporphyrin hydrolase (PPPH), EC 1.3.3.4
   3 O2 + 2 Protoporphyrinogen IX → 6 Water + 2 Protoporphyrin  (cytosol)
   Genes: B965_RS10365

8. Ferrochelatase, Cytosol (FCLTc)
   Fe2+ + Protoporphyrin → 2 proton + Protoheme  (cytosol)
   Genes: B965_RS10370

9. Heme O synthase (HEMEOS), EC 2.5.1.-
   Farnesyl diphosphate + Water + Protoheme → Heme O + Diphosphate  (cytosol)
   Genes: B965_RS06820

10. uroporphyrinogen decarboxylase (uroporphyrinogen I) (UPPDC2b), EC 4.1.1.37
   UroporphyrinogenI + 4 proton → 4 Carbon dioxide + Coproporphyrinogen I  (cytosol)
   Genes: B965_RS10375

Genes: B965_RS09130, B965_RS10370, B965_RS09535, B965_RS10675, B965_RS06820, B965_RS09550, B965_RS09540, B965_RS10365, B965_RS09545, B965_RS10375